One subsystem of 156976.3 (emmamglass/ProbioticsAndWomensHealth), a genome-scale metabolic model of Corynebacterium riegelii: 5 reactions and 4 genes.
The model file names no subsystems; reactions are grouped by the subsystem or pathway that their identifiers have in BiGG, VMH, KEGG or MetaCyc, so a group may be only a fragment of its pathway.
The model names genes by KEGG entries, such as mtv:RVBD_0781. These are probably homologs, not this organism's own genes.

reaction | equation | compartment | EC | gene rule | PMID
3,4-Dihydroxy-L-Phenylalanine:Oxygen 4,5-Oxidoreductase (Recyclizing) | L-Dopa + O2 => 4-(L-Alanin-3-yl)-2-hydroxy-cis,cis-muconate 6-semialdehyde + H+ | cytosol | 1.13.11.-, 1.13.11.29 | mtv:RVBD_0781 | -
5-Oxopent-3-ene-1,2,5-tricarboxylate carboxy-lyase | 5-Carboxy-2-oxohept-3-enedioate + H+ => 2-Hydroxyhepta-2,4-dienedioate + CO2 | cytosol | 4.1.1.68 | sti:Sthe_2803 | -
rxn02885 | 2-Oxohept-3-enedioate <=> 2-Hydroxyhepta-2,4-dienedioate | cytosol | 5.3.2.M1, 5.3.3.- | sti:Sthe_2803 | -
3,4-Dihydroxyphenylglycolaldehyde Reductase | 3,4-Dihydroxymandelaldehyde + NADH + H+ <=> 3,4-Dihydroxyphenylethyleneglycol + NAD | cytosol | 1.1.1.1 | bww:bwei_1429 | -
3-Fumarylpyruvate Fumarylhydrolase | 3-Fumarylpyruvate + H2O => Pyruvate + H+ + Fumarate | cytosol | 3.7.1.-, 3.7.1.20, 3.7.1.5 | cuv:CUREI_04035 | -

Genes: mtv:RVBD_0781, sti:Sthe_2803, bww:bwei_1429, cuv:CUREI_04035

Subsystem: Tyrosine metabolism